Pathway: DNA replication - Picosynechococcus sp. PCC 11901
KEGG pathway pip03030
Organism: Picosynechococcus sp. PCC 11901 (Prokaryotes > Bacteria > Cyanobacteriota > Picosynechococcus)
Projected from a reference pathway through KEGG orthologs, so not all of it need apply to this organism.
Only part of this genome's gene assignments is listed here.
Class: Genetic Information Processing > Replication and repair

[Genes]
  ligA (FEK30_02910): DNA ligase (NAD+) [K01972; EC 6.5.1.2]
  dnaB (FEK30_10535): replicative DNA helicase [K02314; EC 5.6.2.3]
  polA (FEK30_10590): DNA polymerase I [K02335; EC 2.7.7.7]
  holA (FEK30_12130): DNA polymerase III subunit delta [K02340; EC 2.7.7.7]
  dnaX (FEK30_12855): DNA polymerase III subunit gamma/tau [K02343; EC 2.7.7.7]
  rnhA (FEK30_12865): ribonuclease HI [K03469; EC 3.1.26.4]
